Nucleotide interconversion in Salmonella enterica subsp enterica serovar Enteritidis str 622731 39
Subsystem of AGORA2 Salmonella enterica subsp enterica serovar Enteritidis str 622731 39, a genome-scale metabolic model of Salmonella enterica subsp enterica serovar Enteritidis str 622731 39, version 2.01. It holds 75 reactions and 42 genes.

- 2,3-cyclic UMP(1-) + H2O => 3-UMP(2-) + H+ in the cytosol. 2,3-Cyclic UMP 3-nucleotidohydrolase (EC 3.1.4.16), encoded by SEEE3139_RS41995. MetaNetX MNXR34.
- 2,3-Cyclic CMP + H2O => 3-cmp + H+ in the cytosol. 2,3-Cyclic CMP 3-nucleotidohydrolase (EC 3.1.4.16), encoded by SEEE3139_RS41995. MetaNetX MNXR35.
- 2,3-Cyclic AMP + H2O => 3-AMP(2-) + H+ in the cytosol. 2,3-Cyclic AMP 3-nucleotidohydrolase (EC 3.1.4.16), encoded by SEEE3139_RS41995. MetaNetX MNXR36.
- 2,3-Cyclic GMP + H2O => 3-GMP + H+ in the cytosol. 2,3-Cyclic GMP 3-nucleotidohydrolase (EC 3.1.4.16), encoded by SEEE3139_RS41995. MetaNetX MNXR37.
- AMP + ATP <=> 2 ADP in the cytosol. Adenylate Kinase (EC 2.7.4.3), encoded by 887064.3.1398_17.peg. Rhea 12976; KEGG R00127; MetaNetX MNXR95450.
- AMP + triphosphate(5-) <=> ADP + Diphosphate in the cytosol. adenylate kinase (Inorganic triphosphate) (EC 2.7.4.3), encoded by SEEE3139_RS30810. MetaNetX MNXR480.
- AMP + GTP <=> ADP + GDP in the cytosol. Adentylate Kinase (GTP) (EC 2.7.4.10, 2.7.4.4), encoded by 887064.3.1398_17.peg. MetaNetX MNXR95452.
- ATP => 3,5-cyclic AMP(1-) + Diphosphate in the cytosol. Adenylate Cyclase (EC 4.6.1.1), encoded by (SEEE3139_RS38495 or SEEE3139_RS45675) or (SEEE3139_RS45675 or SEEE3139_RS38495). Rhea 15392; KEGG R00089; MetaNetX MNXR95444.
- ADPribose + H2O => AMP + 2 H+ + alpha-D-Ribose 5-phosphate in the cytosol. ADPribose Diphosphatase (EC 3.6.1.13), encoded by SEEE3139_RS45595. MetaNetX MNXR95480.
- AMP + H2O => Adenine + alpha-D-Ribose 5-phosphate in the cytosol. AMP nucleosidase (EC 3.2.2.4), encoded by SEEE3139_RS39850. MetaNetX MNXR68363.
- Adenosine + phosphate <=> Adenine + alpha-D-Ribose 1-phosphate in the cytosol. Purine-Nucleoside Phosphorylase (Adenosine) (EC 2.4.2.1), encoded by SEEE3139_RS26675 or SEEE3139_RS29050. Rhea 27645; KEGG R01561; MetaNetX MNXR103343.
- phosphate + xanthosine <=> alpha-D-Ribose 1-phosphate + Xanthine in the cytosol. Purine-Nucleoside Phosphorylase (Xanthosine) (EC 2.4.2.-, 2.4.2.1), encoded by SEEE3139_RS26675 or SEEE3139_RS29050. Rhea 27641; KEGG R02297; MetaNetX MNXR103349.
- P(1),P(4)-bis(5-adenosyl) tetraphosphate(4-) + H2O => 2 ADP + 2 H+ in the cytosol. Ap4A hydrolase (EC 3.6.1.41), encoded by SEEE3139_RS25200. MetaNetX MNXR734.
- H2O + adenosine 3,5-bismonophosphate(4-) => AMP + phosphate in the cytosol. 3, 5-Bisphosphate Nucleotidase (EC 3.1.3.7, 3.1.3.97), encoded by SEEE3139_RS42000. Rhea 10043; KEGG R00188; MetaNetX MNXR96321.
- ATP + Cytidine => ADP + CMP + H+ in the cytosol. ATPcytidine 5-Phosphotransferase (EC 2.7.1.213, 2.7.1.48), encoded by SEEE3139_RS39275. Rhea 24677; KEGG R00513; MetaNetX MNXR97041.
- Cytidine + GTP => CMP + GDP + H+ in the cytosol. cytidine kinase (GTP) (EC 2.7.1.213, 2.7.1.48), encoded by SEEE3139_RS39275. Rhea 28165; KEGG R00517; MetaNetX MNXR97042.
- ATP + CMP <=> ADP + CDP in the cytosol. Cytidylate Kinase (CMP) (EC 2.7.4.14, 2.7.4.25), encoded by SEEE3139_RS34085. Rhea 11603; KEGG R00512; MetaNetX MNXR97047.
- AMP + CTP <=> ADP + CDP in the cytosol. adenylate kinase (CTP), encoded by 887064.3.1398_17.peg.
- ATP + CDP <=> ADP + CTP in the cytosol. Nucleoside-Diphosphate Kinase (ATP:CDP) (EC 2.7.4.6), encoded by SEEE3139_RS27470. Rhea 25240; KEGG R00570; MetaNetX MNXR101936.
- CTP + H2O + H+ => Ammonium + UTP in the cytosol. dCTP deaminase (EC 3.5.4.13), encoded by SEEE3139_RS39280. MetaNetX MNXR82167.
- ATP + Ammonium + UTP => ADP + CTP + 2 H+ + phosphate in the cytosol. CTP Synthase (NH3) (EC 6.3.4.2), encoded by SEEE3139_RS44405. Rhea 16600; KEGG R00571; MetaNetX MNXR96944.
- CTP + Reduced thioredoxin => dCTP + H2O + Oxidized thioredoxin in the cytosol. ribonucleoside-triphosphate reductase (CTP) (EC 1.17.4.2), encoded by SEEE3139_RS42140. KEGG R02022; MetaNetX MNXR104076.
- AMP + dCTP <=> ADP + dCDP in the cytosol. adenylate kinase (dCTP), encoded by 887064.3.1398_17.peg.
- ATP + dCMP <=> ADP + dCDP in the cytosol. Cytidylate Kinase (dCMP) (EC 2.7.4.13, 2.7.4.14, 2.7.4.25), encoded by SEEE3139_RS34085. Rhea 25097; KEGG R01665; MetaNetX MNXR97053.
- ATP + dCDP <=> ADP + dCTP in the cytosol. Nucleoside-Diphosphate Kinase (ATP:dCDP) (EC 2.7.4.6), encoded by SEEE3139_RS27470. Rhea 27681; KEGG R02326; MetaNetX MNXR101939.
- dCTP + H2O + H+ => dUTP + Ammonium in the cytosol. dCTP deaminase (EC 3.5.4.13), encoded by SEEE3139_RS39280. Rhea 22683; KEGG R02325; MetaNetX MNXR97201.
- AMP + dUTP <=> ADP + dUDP in the cytosol. adenylate kinase (dUTP), encoded by 887064.3.1398_17.peg.
- ATP + dUDP <=> ADP + dUTP in the cytosol. Nucleoside-Diphosphate Kinase (ATP:dUDP) (EC 2.7.4.6), encoded by SEEE3139_RS27470. Rhea 28585; KEGG R02331; MetaNetX MNXR101938.
- Cytidine + UTP => CMP + H+ + UDP in the cytosol. UTPcytidine 5-phosphotransferase (EC 2.7.1.48), encoded by SEEE3139_RS39275. MetaNetX MNXR73672.
- ATP + UDP <=> ADP + UTP in the cytosol. Nucleoside-Diphosphate Kinase (ATP:UDP) (EC 2.7.4.6), encoded by 887064.3.696_16.peg. Rhea 25101; KEGG R00156; MetaNetX MNXR101935.
- Reduced thioredoxin + UTP => dUTP + H2O + Oxidized thioredoxin in the cytosol. ribonucleoside-triphosphate reductase (UTP) (EC 1.17.4.2), encoded by SEEE3139_RS42140. KEGG R02023; MetaNetX MNXR104079.
- AMP + UTP <=> ADP + UDP in the cytosol. Uridine triphosphate:AMP phosphotransferase (EC 2.7.4.10), encoded by 887064.3.1398_17.peg. MetaNetX MNXR73615.
- CDP + Reduced thioredoxin => dCDP + H2O + Oxidized thioredoxin in the cytosol. Ribonucleoside-Diphosphate Reductase (CDP) (EC 1.17.4.1), encoded by SEEE3139_RS29790 or (SEEE3139_RS43095 and SEEE3139_RS43100 and SEEE3139_RS43090) or SEEE3139_RS29795. KEGG R02024; MetaNetX MNXR104064.
- ATP + dGMP <=> ADP + dGDP in the cytosol. Deoxyguanylate Kinase (dGMP:ATP) (EC 2.7.4.12, 2.7.4.13, 2.7.4.8), encoded by SEEE3139_RS42615. Rhea 12700; KEGG R02090; MetaNetX MNXR97320.
- AMP + dGTP <=> ADP + dGDP in the cytosol. adenylate kinase (dGTP), encoded by 887064.3.1398_17.peg.
- ATP + dGDP <=> ADP + dGTP in the cytosol. Nucleoside-Diphosphate Kinase (ATP:dGDP) (EC 2.7.4.6), encoded by SEEE3139_RS27470. Rhea 27693; KEGG R01857; MetaNetX MNXR96118.
- ATP + Deoxyuridine => ADP + dUMP + H+ in the cytosol. Deoxyuridine Kinase (ATP:Deoxyuridine) (EC 2.7.1.145, 2.7.1.21), encoded by SEEE3139_RS36035. Rhea 28209; KEGG R02099; MetaNetX MNXR97817.
- dUMP + 5,10-Methylenetetrahydrofolate => 7,8-Dihydrofolate + dTMP in the cytosol. Thymidylate Synthase (EC 2.1.1.45), encoded by 887064.3.4395_20.peg. KEGG R02101; MetaNetX MNXR104889.
- ATP + dTMP => ADP + dTDP in the cytosol. DTMP Kinase (EC 2.7.4.12, 2.7.4.13, 2.7.4.9), encoded by SEEE3139_RS33610. Rhea 13520; KEGG R02094; MetaNetX MNXR97804.
- AMP + dTTP <=> ADP + dTDP in the cytosol. adenylate kinase (dTTP), encoded by 887064.3.1398_17.peg.
- ATP + dTDP <=> ADP + dTTP in the cytosol. Nucleoside-Diphosphate Kinase (ATP:dTDP) (EC 2.7.4.6), encoded by SEEE3139_RS27470. Rhea 27685; KEGG R02093; MetaNetX MNXR101937.
- Deoxyuridine + phosphate <=> 2-Deoxy-D-ribose 1-phosphate + uracil in the cytosol. Deoxyuridine Phosphorylase (EC 2.4.2.1, 2.4.2.2, 2.4.2.3, 2.4.2.4), encoded by SEEE3139_RS26675. Rhea 22827; KEGG R02484; MetaNetX MNXR97818.
- Guanosine 3-diphosphate 5-triphosphate + H2O => H+ + phosphate + Guanosine 3,5-bis(diphosphate) in the cytosol. guanosine-5-triphosphate,3-diphosphate diphosphatase (EC 3.6.1.40), encoded by SEEE3139_RS38620. MetaNetX MNXR69191.
- H2O + Guanosine 3,5-bis(diphosphate) => GDP + Diphosphate in the cytosol. guanosine-3,5-bis(diphosphate) 3-diphosphatase (EC 3.1.7.2), encoded by SEEE3139_RS44450 or SEEE3139_RS42625. MetaNetX MNXR69771.
- H2O + Inosine => Hypoxanthine + D-ribose in the cytosol. Inosine hydrolase (EC 3.2.2.8), encoded by SEEE3139_RS27060. MetaNetX MNXR69281.
- ATP + GDP <=> ADP + GTP in the cytosol. Nucleoside-Diphosphate Kinase (ATP:GDP) (EC 2.7.4.6), encoded by SEEE3139_RS27470. Rhea 27689; KEGG R00330; MetaNetX MNXR96119.
- dAMP(2-) + H2O => 2-deoxyadenosine + phosphate in the cytosol. 5-Nucleotidase (dAMP) (EC 3.1.3.5, 3.1.3.89), encoded by SEEE3139_RS40440 or SEEE3139_RS26965. Rhea 29374; KEGG R02088; MetaNetX MNXR102036.
- 2-deoxyadenosine + H2O + H+ => Deoxyinosine + Ammonium in the cytosol. Deoxyadenosine Deaminase (EC 3.5.4.4), encoded by SEEE3139_RS37550. Rhea 28193; KEGG R02556; MetaNetX MNXR97076.
- AMP + H2O => Adenosine + phosphate in the cytosol. 5-Nucleotidase (AMP) (EC 3.1.3.5), encoded by SEEE3139_RS26965 or SEEE3139_RS40440. Rhea 29378; KEGG R00183; MetaNetX MNXR102037.
- dGMP + H2O => Deoxyguanosine + phosphate in the cytosol. 5-Nucleotidase (dGMP) (EC 3.1.3.5, 3.1.3.89), encoded by SEEE3139_RS26965 or SEEE3139_RS40440. Rhea 29382; KEGG R01968; MetaNetX MNXR102038.
- ADP + Reduced thioredoxin => dADP + H2O + Oxidized thioredoxin in the cytosol. Ribonucleoside-Diphosphate Reductase (ADP) (EC 1.17.4.1), encoded by SEEE3139_RS29790 or (SEEE3139_RS43100 and SEEE3139_RS43090 and SEEE3139_RS43095) or SEEE3139_RS29795. KEGG R02017; MetaNetX MNXR104060.
- AMP + dATP <=> ADP + dADP in the cytosol. adenylate kinase (dATP), encoded by 887064.3.1398_17.peg.
- dATP + GMP <=> dADP + GDP in the cytosol. guanylate kinase (GMPdATP) (EC 2.7.4.8), encoded by SEEE3139_RS42615. MetaNetX MNXR69139.
- ATP + dADP <=> ADP + dATP in the cytosol. Nucleoside-Diphosphate Kinase (ATP:dADP) (EC 2.7.4.6), encoded by SEEE3139_RS27470. Rhea 27677; KEGG R01137; MetaNetX MNXR101940.
- ATP + dAMP(2-) <=> ADP + dADP in the cytosol. ATP:AMP Phosphotransferase Ec:2.7.4.11, encoded by SEEE3139_RS30810. MetaNetX MNXR68634.
- GDP + Reduced thioredoxin => dGDP + H2O + Oxidized thioredoxin in the cytosol. Ribonucleoside-Diphosphate Reductase (GDP) (EC 1.17.4.1), encoded by SEEE3139_RS29790 or (SEEE3139_RS43095 and SEEE3139_RS43090 and SEEE3139_RS43100) or SEEE3139_RS29795. KEGG R02019; MetaNetX MNXR104062.
- Reduced thioredoxin + UDP => dUDP + H2O + Oxidized thioredoxin in the cytosol. Ribonucleoside-Diphosphate Reductase (UDP) (EC 1.17.4.1), encoded by SEEE3139_RS29790 or (SEEE3139_RS43090 and SEEE3139_RS43100 and SEEE3139_RS43095) or SEEE3139_RS29795. KEGG R02018; MetaNetX MNXR104066.
- ATP + Reduced thioredoxin => dATP + H2O + Oxidized thioredoxin in the cytosol. ribonucleoside-triphosphate reductase (ATP) (EC 1.17.4.2), encoded by SEEE3139_RS42140. KEGG R02014; MetaNetX MNXR104070.
- GTP + Reduced thioredoxin => dGTP + H2O + Oxidized thioredoxin in the cytosol. ribonucleoside-triphosphate reductase (GTP) (EC 1.17.4.2), encoded by SEEE3139_RS42140. KEGG R02020; MetaNetX MNXR104073.
- ATP + H+ + sulfate => 5-adenylyl sulfate(2-) + Diphosphate in the cytosol. Sulfate Adenylyltransferase (EC 2.7.7.4), encoded by 887064.3.4314_9.peg or 887064.3.4315_10.peg. KEGG R00529; MetaNetX MNXR104240.
- 5-adenylyl sulfate(2-) + ATP => ADP + H+ + Phosphoadenosine phosphosulfate in the cytosol. Adenylyl-Sulfate Kinase (EC 2.7.1.25), encoded by 887064.3.4313.peg. Rhea 24155; KEGG R00509; MetaNetX MNXR95159.
- ATP + Thymidine => ADP + dTMP + H+ in the cytosol. Thymidine Kinase (ATP:Thymidine) (EC 2.7.1.145, 2.7.1.21), encoded by SEEE3139_RS36035. KEGG R01567; MetaNetX MNXR104885.
- ATP + UMP => ADP + UDP in the cytosol. uridylate kinase (UMP) (EC 2.7.4.22), no gene assigned.
- L-aspartate + GTP + IMP => N6-(1,2-Dicarboxyethyl)-AMP + GDP + 2 H+ + phosphate in the cytosol. Adenylosuccinate Synthase (EC 6.3.4.4), encoded by 887064.3.3761.peg. Rhea 15756; KEGG R01135; MetaNetX MNXR95495.
- Cytidine + ITP(3-) => CMP + H+ + IDP(3-) in the cytosol. ITPcytidine 5-phosphotransferase (EC 2.7.4.14), encoded by SEEE3139_RS34085. MetaNetX MNXR73711.
- ATP + IDP(3-) <=> ADP + ITP(3-) in the cytosol. Nucleoside-Diphosphate Kinase (ATP:IDP) (EC 2.7.4.6), encoded by SEEE3139_RS27470. Rhea 30350; KEGG R00722; MetaNetX MNXR101941.
- ATP + GMP <=> ADP + GDP in the cytosol. Guanylate Kinase (GMP:ATP) (EC 2.7.4.8), encoded by SEEE3139_RS42615. Rhea 20783; KEGG R00332; MetaNetX MNXR100144.
- GMP + 2 H+ + NADPH => IMP + NADP+ + Ammonium in the cytosol. GMP Reductase (EC 1.7.1.7), encoded by 887064.3.261.peg. Rhea 17188; KEGG R01134; MetaNetX MNXR100382.
- H2O + IMP + NAD+ => H+ + NADH + Xanthosine 5-phosphate in the cytosol. IMP Dehydrogenase (EC 1.1.1.205), encoded by 887064.3.945_19.peg. Rhea 11711; KEGG R01130; MetaNetX MNXR100830.
- ATP + L-glutamine + H2O + Xanthosine 5-phosphate => AMP + L-glutamate + GMP + 2 H+ + Diphosphate in the cytosol. GMP Synthase (EC 6.3.5.2), encoded by 887064.3.944_17.peg. Rhea 11683; KEGG R01231; MetaNetX MNXR100384.
- GMP + H2O => Guanosine + phosphate in the cytosol. 5-Nucleotidase (GMP) (EC 3.1.3.5), encoded by SEEE3139_RS26965 or SEEE3139_RS40440. Rhea 27717; KEGG R01227; MetaNetX MNXR100381.
- Guanosine + H2O => Guanine + D-ribose in the cytosol. Guanosine ribohydrolase (EC 3.2.2.1), encoded by SEEE3139_RS27060. MetaNetX MNXR69180.
- ATP + Guanosine => ADP + GMP + H+ in the cytosol. guanosine kinase (EC 2.7.1.73), encoded by SEEE3139_RS30795. MetaNetX MNXR2817.
- H2O + Xanthosine 5-phosphate => phosphate + xanthosine in the cytosol. 5-Nucleotidase (XMP) (EC 3.1.3.5), encoded by SEEE3139_RS40440 or SEEE3139_RS26965. Rhea 28533; KEGG R02719; MetaNetX MNXR102029.
- H2O + xanthosine => D-ribose + Xanthine in the cytosol. Xanthosine hydrolase (EC 3.2.2.8), encoded by SEEE3139_RS27060. MetaNetX MNXR70077.